AGORA2 Klebsiella pneumoniae VAKPC270: Naphthalene degradation
Organism: Klebsiella pneumoniae VAKPC270
5 reactions and 3 genes.
Reactions are grouped by the subsystem they have in other AGORA2 strains.

1. salicylate,NADH:oxygen oxidoreductase, EC 1.14.13.1
   4-Hydroxymethylsalicylate + 2 H+ + NADH + O2 => 4-Hydroxymethylcatechol + CO2 + H2O + NAD+  (cytoplasm)
   Genes: HK42_RS08540

2. salicylate,NADH:oxygen oxidoreductase, EC 1.14.13.1
   2 H+ + m-Cresotic acid + NADH + O2 => 4-Methylcatechol + CO2 + H2O + NAD+  (cytoplasm)
   Genes: HK42_RS08540

3. Spore photoproduct lyase (EC 4.1.99.-)
   2-Methylnaphthalene + Fumarate => Naphthyl-2-methyl-succinic acid  (cytoplasm)
   Genes: WP_002916855.1

4. Acetyl-CoA:acetoacetyl-CoA transferase, alpha subunit (EC 2.8.3.8), EC 2.8.3.-
   Naphthyl-2-methyl-succinic acid + Succinyl-CoA <=> Naphthyl-2-methyl-succinyl-CoA + Succinate  (cytoplasm)
   Genes: HK42_RS08365 and HK42_RS08365

5. salicylate,NADH:oxygen oxidoreductase, EC 1.14.13.1
   3-Methylsalicylate + 2 H+ + NADH + O2 => 3-Methylcatechol + CO2 + H2O + NAD+  (cytoplasm)
   Genes: HK42_RS08540